One subsystem of blankName (saracardoso/Metabolic_Models), a genome-scale metabolic model of Homo sapiens: 30 reactions and 13 genes.

1. MAR07225, EC 3.2.1.166
   H2O + heparan sulfate proteoglycan => [protein]-L-serine + heparan sulfate, free chain  (lysosome)
   Genes: HPSE2 or HPSE

2. MAR07226, EC 3.1.6.14
   H2O + heparan sulfate, free chain => H+ + heparan sulfate, degradation product 1 + sulfate  (lysosome)
   Genes: GNS

3. MAR07227, EC 3.10.1.1
   H2O + heparan sulfate, degradation product 1 => H+ + heparan sulfate, degradation product 2 + sulfate  (lysosome)
   Genes: SGSH

4. MAR07228, EC 2.3.1.78
   acetyl-CoA [cytosol] + heparan sulfate, degradation product 2 [lysosome] => CoA [cytosol] + H+ [lysosome] + heparan sulfate, degradation product 3 [lysosome]
   Genes: HGSNAT

5. MAR07229, EC 3.2.1.50
   H2O + heparan sulfate, degradation product 3 => heparan sulfate, degradation product 4 + N-acetylglucosamine  (lysosome)
   Genes: NAGLU

6. MAR07230, EC 3.2.1.76
   H2O + heparan sulfate, degradation product 4 => heparan sulfate, degradation product 5 + L-iduronic acid  (lysosome)
   Genes: IDUA

7. MAR07231, EC 3.1.6.14
   H2O + heparan sulfate, degradation product 5 => H+ + heparan sulfate, degradation product 6 + sulfate  (lysosome)
   Genes: GNS

8. MAR07232, EC 3.10.1.1
   H2O + heparan sulfate, degradation product 6 => H+ + heparan sulfate, degradation product 7 + sulfate  (lysosome)
   Genes: SGSH

9. MAR07233, EC 2.3.1.78
   acetyl-CoA [cytosol] + heparan sulfate, degradation product 7 [lysosome] => CoA [cytosol] + H+ [lysosome] + heparan sulfate, degradation product 8 [lysosome]
   Genes: HGSNAT

10. MAR07234, EC 3.2.1.50
   H2O + heparan sulfate, degradation product 8 => heparan sulfate, degradation product 9 + N-acetylglucosamine  (lysosome)
   Genes: NAGLU

11. MAR07235, EC 3.2.1.31
   H2O + heparan sulfate, degradation product 9 => glucuronate + heparan sulfate, degradation product 10  (lysosome)
   Genes: KL or GUSB

12. MAR07236
   H2O + heparan sulfate, degradation product 10 => H+ + heparan sulfate, degradation product 11 + sulfate  (lysosome)

13. MAR07237, EC 3.1.6.14
   H2O + heparan sulfate, degradation product 11 => H+ + heparan sulfate, degradation product 12 + sulfate  (lysosome)
   Genes: GNS

14. MAR07238, EC 3.10.1.1
   H2O + heparan sulfate, degradation product 12 => H+ + heparan sulfate, degradation product 13 + sulfate  (lysosome)
   Genes: SGSH

15. MAR07239, EC 2.3.1.78
   acetyl-CoA [cytosol] + heparan sulfate, degradation product 13 [lysosome] => CoA [cytosol] + H+ [lysosome] + heparan sulfate, degradation product 14 [lysosome]
   Genes: HGSNAT

16. MAR07240, EC 3.2.1.50
   H2O + heparan sulfate, degradation product 14 => heparan sulfate, degradation product 15 + N-acetylglucosamine  (lysosome)
   Genes: NAGLU

17. MAR07241, EC 3.1.6.13
   H2O + heparan sulfate, degradation product 15 => H+ + heparan sulfate, degradation product 16 + sulfate  (lysosome)
   Genes: IDS

18. MAR07242, EC 3.2.1.76
   H2O + heparan sulfate, degradation product 16 => heparan sulfate, degradation product 17 + L-iduronic acid  (lysosome)
   Genes: IDUA

19. MAR07243
   H2O + heparan sulfate, degradation product 17 => H+ + heparan sulfate, degradation product 18 + sulfate  (lysosome)

20. MAR07244, EC 3.10.1.1
   H2O + heparan sulfate, degradation product 18 => H+ + heparan sulfate, degradation product 19 + sulfate  (lysosome)
   Genes: SGSH

21. MAR07245, EC 2.3.1.78
   acetyl-CoA [cytosol] + heparan sulfate, degradation product 19 [lysosome] => CoA [cytosol] + H+ [lysosome] + heparan sulfate, degradation product 20 [lysosome]
   Genes: HGSNAT

22. MAR07246, EC 3.2.1.50
   H2O + heparan sulfate, degradation product 20 => heparan sulfate, degradation product 21 + N-acetylglucosamine  (lysosome)
   Genes: NAGLU

23. MAR07247, EC 3.1.6.13
   H2O + heparan sulfate, degradation product 21 => H+ + heparan sulfate, degradation product 22 + sulfate  (lysosome)
   Genes: IDS

24. MAR07248, EC 3.2.1.76
   H2O + heparan sulfate, degradation product 22 => heparan sulfate, degradation product 23 + L-iduronic acid  (lysosome)
   Genes: IDUA

25. MAR07249
   H2O + heparan sulfate, degradation product 23 => H+ + heparan sulfate, degradation product 24 + sulfate  (lysosome)

26. MAR07250, EC 3.2.1.50
   H2O + heparan sulfate, degradation product 24 => heparan sulfate, degradation product 25 + N-acetylglucosamine  (lysosome)
   Genes: NAGLU

27. MAR07251
   3 H2O + heparan sulfate, degradation product 25 => D-xylose + 2 galactose + glucuronate  (lysosome)

28. MAR07571, EC 3.2.1.31
   H2O + hyaluronate => glucuronate + hyaluronan degradation product 1  (lysosome)
   Genes: KL or GUSB

29. MAR07572, EC 3.2.1.52
   H2O + hyaluronan degradation product 1 => hyaluronan biosynthesis, precursor 1 + N-acetylglucosamine  (lysosome)
   Genes: HEXB or HEXD or HEXA

30. MAR07573
   2 H2O + hyaluronan biosynthesis, precursor 1 => glucuronate + N-acetylglucosamine  (lysosome)
   Genes: GUSB

Subsystem: Heparan sulfate degradation